A KEGG organism pathway
Organism: Staphylococcus xylosus HKUOPL8 (Prokaryotes > Bacteria > Bacilli > Staphylococcus)
Derived from the reference map by orthology, which does not show that the pathway is active here.

## Reaction sequence 1
1) L-Glutamyl-tRNA(Glu) => (S)-4-Amino-5-oxopentanoate. L-Glutamyl-tRNA(Glu) + NADPH + H+ <=> (S)-4-Amino-5-oxopentanoate + tRNA(Glu) + NADP+ (R04109, EC 1.2.1.70). Catalysed by glutamyl-tRNA reductase: BE24_06005.
2) (S)-4-Amino-5-oxopentanoate => 5-Aminolevulinate. 5-Aminolevulinate <=> (S)-4-Amino-5-oxopentanoate (R02272, EC 5.4.3.8). Catalysed by glutamate-1-semialdehyde 2,1-aminomutase: BE24_07240, BE24_05980.
3) 5-Aminolevulinate => Porphobilinogen. 2 5-Aminolevulinate <=> Porphobilinogen + 2 H2O (R00036, EC 4.2.1.24). Catalysed by porphobilinogen synthase: BE24_05985.
4) Porphobilinogen => Hydroxymethylbilane. 4 Porphobilinogen + H2O <=> Hydroxymethylbilane + 4 Ammonia (R00084, EC 2.5.1.61). Catalysed by hydroxymethylbilane synthase: BE24_05995.
5) Hydroxymethylbilane => Uroporphyrinogen III. Hydroxymethylbilane <=> Uroporphyrinogen III + H2O (R03165, EC 4.2.1.75). Catalysed by uroporphyrinogen-III synthase: BE24_05990.
6) Uroporphyrinogen III => Coproporphyrinogen III. Uroporphyrinogen III <=> Coproporphyrinogen III + 4 CO2 (R03197, EC 4.1.1.37). Catalysed by uroporphyrinogen decarboxylase: BE24_06705.
7) Coproporphyrinogen III => Coproporphyrin III. Coproporphyrinogen III + 3 Oxygen <=> Coproporphyrin III + 3 Hydrogen peroxide (R04178, EC 1.3.3.15). Catalysed by protoporphyrinogen/coproporphyrinogen III oxidase: BE24_06695.
8) Coproporphyrin III => Fe-coproporphyrin III. Fe-coproporphyrin III + 2 H+ <=> Coproporphyrin III + Fe2+ (R11329, EC 4.99.1.9). Catalysed by protoporphyrin/coproporphyrin ferrochelatase: BE24_06700.
9) Fe-coproporphyrin III => Heme. Fe-coproporphyrin III + 2 Hydrogen peroxide <=> Heme + 2 CO2 + 4 H2O (R11522, EC 1.3.98.5). Catalysed by hydrogen peroxide-dependent heme synthase: BE24_00725.

## Reaction sequence 2
1) L-Glutamyl-tRNA(Glu) => (S)-4-Amino-5-oxopentanoate. Reaction R04109 (BE24_06005), as in step 1 of reaction sequence 1.
2) (S)-4-Amino-5-oxopentanoate => 5-Aminolevulinate. Reaction R02272 (BE24_07240, BE24_05980), as in step 2 of reaction sequence 1.
3) 5-Aminolevulinate => Porphobilinogen. Reaction R00036 (BE24_05985), as in step 3 of reaction sequence 1.
4) Porphobilinogen => Hydroxymethylbilane. Reaction R00084 (BE24_05995), as in step 4 of reaction sequence 1.
5) Hydroxymethylbilane => Uroporphyrinogen III. Reaction R03165 (BE24_05990), as in step 5 of reaction sequence 1.
6) Uroporphyrinogen III => Precorrin 2. 2 S-Adenosyl-L-methionine + Uroporphyrinogen III <=> 2 S-Adenosyl-L-homocysteine + Precorrin 2 (R03194, EC 2.1.1.107). Catalysed by uroporphyrin-III C-methyltransferase: BE24_12775, BE24_09480.
7) Precorrin 2 => Sirohydrochlorin. Precorrin 2 + NAD+ <=> Sirohydrochlorin + NADH + H+ (R03947, EC 1.3.1.76). Catalysed by precorrin-2 dehydrogenase: BE24_09495, BE24_12785.
8) Sirohydrochlorin => Siroheme. Siroheme + 2 H+ <=> Fe2+ + Sirohydrochlorin (R02864, EC 4.99.1.4). Catalysed by sirohydrochlorin ferrochelatase: BE24_12780.

## Reaction sequence 3 (genes listed for only part of it)
1) L-Glutamate => L-Glutamyl-tRNA(Glu). Reaction R05578. No gene is listed for this step.
2) L-Glutamyl-tRNA(Glu) => (S)-4-Amino-5-oxopentanoate. Reaction R04109 (BE24_06005), as in step 1 of reaction sequence 1.
3) (S)-4-Amino-5-oxopentanoate => 5-Aminolevulinate. Reaction R02272 (BE24_07240, BE24_05980), as in step 2 of reaction sequence 1.
4) 5-Aminolevulinate => Porphobilinogen. Reaction R00036 (BE24_05985), as in step 3 of reaction sequence 1.
5) Porphobilinogen => Hydroxymethylbilane. Reaction R00084 (BE24_05995), as in step 4 of reaction sequence 1.
6) Hydroxymethylbilane => Uroporphyrinogen III. Reaction R03165 (BE24_05990), as in step 5 of reaction sequence 1.
7) Uroporphyrinogen III => Coproporphyrinogen III. Reaction R03197 (BE24_06705), as in step 6 of reaction sequence 1.
8) Coproporphyrinogen III => Protoporphyrinogen IX. Reaction R03220 or R06895. No gene is listed for this step.
9) Protoporphyrinogen IX => Protoporphyrin. Protoporphyrinogen IX + 3 Oxygen <=> Protoporphyrin + 3 Hydrogen peroxide (R03222, EC 1.3.3.4). Catalysed by protoporphyrinogen/coproporphyrinogen III oxidase: BE24_06695.
10) Protoporphyrin => Heme. Protoporphyrin + Fe2+ <=> Heme + 2 H+ (R00310, EC 4.98.1.1). Catalysed by protoporphyrin/coproporphyrin ferrochelatase: BE24_06700.

## Further reactions
Sirohydrochlorin => Cobalt-sirohydrochlorin. Sirohydrochlorin + Cobalt ion <=> Cobalt-sirohydrochlorin + 2 H+ (R05807, EC 4.99.1.3). Catalysed by sirohydrochlorin cobaltochelatase: BE24_09500.
Uroporphyrinogen I => Coproporphyrinogen I. Uroporphyrinogen I <=> Coproporphyrinogen I + 4 CO2 (R04972, EC 4.1.1.37). Catalysed by uroporphyrinogen decarboxylase: BE24_06705.
Heme => Heme O. Heme + H2O + trans,trans-Farnesyl diphosphate <=> Heme O + Diphosphate (R07411, EC 2.5.1.141). Catalysed by heme o synthase: BE24_02910.
Heme => 5-Oxo-delta-bilirubin + Fe2+. Heme + 5 Reduced acceptor + 4 Oxygen <=> 5-Oxo-delta-bilirubin + Fe2+ + Formaldehyde + 5 Acceptor + 4 H2O (R10468, EC 1.14.99.48). Catalysed by heme oxygenase (staphylobilin-producing): BE24_08420.

The pathway described above: Porphyrin metabolism - Staphylococcus xylosus HKUOPL8
KEGG pathway sxy00860
Class: Metabolism > Metabolism of cofactors and vitamins

## Modules complete in this genome
Siroheme biosynthesis, glutamyl-tRNA => siroheme (M00846)
Heme biosynthesis, bacteria, glutamyl-tRNA => coproporphyrin III => heme (M00926)
